One subsystem of Path2Models BMID000000140728, a genome-scale metabolic model of Shewanella sp. (strain W3-18-1): 2 reactions and 3 genes.
The model assigns no subsystems; reactions are grouped by the KEGG pathway of their KEGG reaction, so a group may be only a fragment of its pathway. Arrows are two-way because the pipeline did not curate directions.

- H2O + penicillin <-> penicilloic acid in the intracellular. Penicillin hydrolase (EC 3.5.2.6), encoded by Sputw3181_0786 or Sputw3181_1984.
- isopenicillin N(1-) + 2 H2O <-> N-[(5S)-5-ammonio-5-carboxylatopentanoyl]-L-cysteinyl-D-valinate + dioxygen in the intracellular. R04872 (EC 1.21.3.1), encoded by Sputw3181_2272.

Subsystem: Penicillin and cephalosporin biosynthesis